One subsystem of AGORA2 Streptococcus mutans U138, a genome-scale metabolic model of Streptococcus mutans U138, version 2.01: 9 reactions and 16 genes.

1. 2-Hydroxybutyrate:NAD+ Oxidoreductase, EC 1.1.1.27
   2-Hydroxybutyrate + NAD+ ⇌ 2-Oxobutanoate + H+ + NADH  (cytosol)
   Genes: SMU60_RS07505 or I6L88_RS03870 [WP_002262228.1]

2. 2-Oxobutanoate formate lyase, EC 2.3.1.54
   2-Oxobutanoate + CoA → Formate + Propanoyl-CoA  (cytosol)
   Genes: SMU60_RS01015 or SMU60_RS08685

3. Phosphate acetyltransferase, EC 2.3.1.8
   phosphate + Propanoyl-CoA → CoA + Propanoyl phosphate  (cytosol)
   Genes: WP_002282531.1 or SMU60_RS07190

4. Propionate kinase, EC 2.7.2.1
   ADP + Propanoyl phosphate ⇌ ATP + Propionate  (cytosol)
   Genes: WP_002263147.1 or SMU60_RS05855 or SMU60_RS07910 or I6L88_RS00060 [WP_002263443.1]

5. S 2 Methyl 3 oxopropanoyl CoA pyruvate carboxyltransferase
   (S)-methylmalonyl-CoA(5-) + Pyruvate ⇌ Oxaloacetate + Propanoyl-CoA  (cytosol)
   Genes: I6L88_RS04965 [WP_002267638.1] or SMU60_RS02080

6. Malonyl CoA pyruvate carboxytransferase
   Malonyl-CoA + Pyruvate ⇌ Acetyl-CoA + Oxaloacetate  (cytosol)
   Genes: I6L88_RS04965 [WP_002267638.1] or SMU60_RS02080

7. Acetoacetyl Coenzyme A:Acetate Coa-Transferase, EC 6.2.1.16
   Acetoacetate + ATP + CoA → Acetoacetyl-CoA + AMP + Diphosphate  (cytosol)
   Genes: SMU60_RS02810 and unknown gene

8. ATP:branched-chain-fatty-acid 1-phosphotransferase
   ATP + H+ + Isobutyrate, 2-Methylpropanoate ⇌ 2-Methylpropanoyl phosphate + ADP  (cytosol)
   Genes: WP_002282956.1

9. 3-Oxopropanoate:NADP+ oxidoreductase (decarboxylating, CoA-acetylating)
   CoA + 3-oxopropanoate + NADP+ ⇌ H+ + Malonyl-CoA + NADPH  (cytosol)
   Genes: SMU60_RS06705 or I6L88_RS04405 [WP_002263802.1]

Subsystem: Propanoate metabolism